Lysine biosynthesis in Desulfomicrobium baculatum DSM 4028
Subsystem of 525897.5 (emmamglass/ProbioticsAndWomensHealth), a genome-scale metabolic model of Desulfomicrobium baculatum DSM 4028. It holds 14 reactions and 21 genes.
The model file names no subsystems; reactions are grouped by the subsystem or pathway that their identifiers have in BiGG, VMH, KEGG or MetaCyc, so a group may be only a fragment of its pathway.
The model names genes by KEGG entries, such as dba:Dbac_2320. These are probably homologs, not this organism's own genes.

- Saccharopine + H2O + NAD <-> L-Lysine + NADH + 2-Oxoglutarate + H+ in the cytosol. N6-(L-1,3-Dicarboxypropyl)-L-Lysine:Nad+ Oxidoreductase (L-Lysine-Forming) (EC 1.5.1.7), encoded by dba:Dbac_2320.
- L-2-Aminoadipate + 2-Oxoglutarate <-> 2-Oxoadipate + L-Glutamate in the cytosol. 2-Aminoadipic Aminotransferase (EC 2.6.1.39), encoded by dba:Dbac_3055 or sti:Sthe_2225 or mas:Mahau_2250 or kbs:EPA93_25850 or pft:JBW_04222.
- N-Succinyl-L-2,6-diaminopimelate + 2-Oxoglutarate <-> N-Succinyl-L-2-amino-6-oxopimelate + L-Glutamate in the cytosol. N-Succinyl-L-2,6-Diaminoheptanedioate:2-Oxoglutarate Amino-Transferase (EC 2.6.1.17), encoded by dba:Dbac_2872.
- H2O + Succinyl-CoA + tetrahydrodipicolinate <-> N-Succinyl-L-2-amino-6-oxopimelate + CoA in the cytosol. Succinyl-Coa:2,3,4,5-Tetrahydropyridine-2,6-Dicarboxylate N-Succinyltransferase (EC 2.3.1.117), no gene assigned.
- H2O + Acetyl-CoA + 2-Oxoglutarate -> Homocitrate + CoA + H+ in the cytosol. Homocitrate Synthase (EC 2.3.3.14, 4.1.3.21), encoded by dba:Dbac_0833.
- 2-Oxoglutarate + LL-2,6-Diaminopimelate -> H2O + L-Glutamate + H+ + tetrahydrodipicolinate in the cytosol. Ll-Dap Aminotransferase (EC 2.6.1.83), encoded by dba:Dbac_0704.
- tetrahydrodipicolinate + H2O + Acetyl-CoA <-> L-2-Acetamido-6-oxopimelate + CoA in the cytosol. Acetyl-CoA:L-2,3,4,5-tetrahydrodipicolinate N2-acetyltransferase (EC 2.3.1.89), encoded by fsy:FsymDg_1057.
- NAD + tetrahydrodipicolinate <-> Dihydrodipicolinate + NADH + H+ in the cytosol. (S)-2,3,4,5-tetrahydropyridine-2,6-dicarboxylate:NAD(P)+ oxidoreductase (EC 1.3.1.26), encoded by dba:Dbac_2077 or dba:Dbac_1152.
- NADP + tetrahydrodipicolinate <-> NADPH + H+ + Dihydrodipicolinate in the cytosol. (S)-2,3,4,5-tetrahydropyridine-2,6-dicarboxylate:NAD(P)+ oxidoreductase (EC 1.3.1.26), encoded by dba:Dbac_2077 or dba:Dbac_1152.
- N-Succinyl-L-2,6-diaminopimelate + H2O <-> Succinate + LL-2,6-Diaminopimelate in the cytosol. N-Succinyl-LL-2,6-diaminoheptanedioate amidohydrolase (EC 3.5.1.18), encoded by dba:Dbac_2049 or rxy:Rxyl_1635.
- LL-2,6-Diaminopimelate <-> meso-2,6-Diaminopimelate in the cytosol. DAPE (EC 5.1.1.7), encoded by dba:Dbac_0648.
- UDP-N-acetylmuramoyl-L-alanyl-D-glutamate + ATP + meso-2,6-Diaminopimelate -> UDP-N-acetylmuramoyl-L-alanyl-D-gamma-glutamyl-meso-2-6-diaminopimelate + ADP + Phosphate + H+ in the cytosol. Udp-N-Acetylmuramoyl-L-Alanyl-D-Glutamate:(L)-Meso-2,6-Diaminoheptanedioate Gamma-Ligase (Adp-Forming) (EC 6.3.2.13), encoded by dba:Dbac_2611.
- UDP-N-acetylmuramoyl-L-alanyl-D-gamma-glutamyl-meso-2-6-diaminopimelate + ATP + Ala-Ala <-> UDP-N-acetylmuramoyl-L-alanyl-D-glutamyl-6-carboxy-L-lysyl-D-alanyl- D-alanine + ADP + Phosphate + H+ in the cytosol. UDP-N-acetylmuramoyl-L-alanyl-D-glutamyl-meso-2,6-diaminopimeloyl-D-alanyl-D-alanine synthetase (EC 6.3.2.10, 6.3.2.15), encoded by slac:SKTS_14590 or dba:Dbac_2610 or halk:CUU95_12670 or hmo:HM1_1592.
- H+ + meso-2,6-Diaminopimelate -> CO2 + L-Lysine in the cytosol. DAP-decarboxylase (EC 4.1.1.20), encoded by dba:Dbac_1468.

Genes: dba:Dbac_2320, slac:SKTS_14590, dba:Dbac_2610, halk:CUU95_12670, hmo:HM1_1592, dba:Dbac_0648, fsy:FsymDg_1057, dba:Dbac_3055, sti:Sthe_2225, mas:Mahau_2250, kbs:EPA93_25850, pft:JBW_04222, dba:Dbac_2872, dba:Dbac_2611, dba:Dbac_0833, dba:Dbac_1468, dba:Dbac_2077, dba:Dbac_1152, dba:Dbac_0704, dba:Dbac_2049, rxy:Rxyl_1635